AGORA2 Staphylococcus aureus subsp aureus 21283: Fatty acid oxidation
Organism: Staphylococcus aureus subsp aureus 21283
9 reactions and 8 genes.

- Acetyl-CoA + Butanoyl-CoA ⇌ 3-Oxohexanoyl-CoA + CoA in the cytosol. acetyl-CoA C-acyltransferase (butanoyl-CoA) (r) (EC 2.3.1.16), encoded by (SA21283_RS14685 or SA21283_RS06365 or SA21283_RS08460) or (SA21283_RS06365 or SA21283_RS08460). MetaNetX MNXR343.
- Acetyl-CoA + Hexanoyl-CoA (n-C6:0CoA) ⇌ 3-Oxooctanoyl-CoA + CoA in the cytosol. acetyl-CoA C-acyltransferase (hexanoyl-CoA) (r) (EC 2.3.1.16), encoded by SA21283_RS08460 or SA21283_RS06365 or SA21283_RS14685. MetaNetX MNXR344.
- Acetyl-CoA + Octanoyl-CoA (n-C8:0CoA) ⇌ 3-Oxodecanoyl-CoA + CoA in the cytosol. acetyl-CoA C-acyltransferase (octanoyl-CoA) (r) (EC 2.3.1.16), encoded by SA21283_RS08460 or SA21283_RS14685 or SA21283_RS06365. MetaNetX MNXR345.
- Acetyl-CoA + Decanoyl-CoA (n-C10:0CoA) ⇌ 3-Oxododecanoyl-CoA + CoA in the cytosol. acetyl-CoA C-acyltransferase (decanoyl-CoA) (r) (EC 2.3.1.16), encoded by SA21283_RS06365 or SA21283_RS14685 or SA21283_RS08460. MetaNetX MNXR346.
- Acetyl-CoA + Dodecanoyl-CoA (n-C12:0CoA) ⇌ 3-Oxotetradecanoyl-CoA + CoA in the cytosol. acetyl-CoA C-acyltransferase (dodecanoyl-CoA) (r) (EC 2.3.1.16), encoded by SA21283_RS08460 or SA21283_RS14685 or SA21283_RS06365. MetaNetX MNXR347.
- Acetyl-CoA + Tetradecanoyl-CoA (n-C14:0CoA) ⇌ 3-oxopalmitoyl-CoA(4-) + CoA in the cytosol. acetyl-CoA C-acyltransferase (tetradecanoyl-CoA) (r) (EC 2.3.1.16), encoded by SA21283_RS08460 or SA21283_RS14685 or SA21283_RS06365. MetaNetX MNXR348.
- Acetyl-CoA + ATP + Bicarbonate → ADP + H+ + Malonyl-CoA + phosphate in the cytosol. Acetyl Coenzyme A Carboxylase (EC 6.4.1.2), encoded by SA21283_RS16340 or SA21283_RS16345. Rhea 11311; KEGG R00742; MetaNetX MNXR95219.
- acyl carrier protein + Malonyl-CoA ⇌ CoA + Malonyl-[acyl-carrier protein] in the cytosol. Malonyl Coenzyme A-Acp Transacylase (EC 2.3.1.85), encoded by SA21283_RS10940. MetaNetX MNXR35619.
- acyl carrier protein + Acetyl-CoA ⇌ Acetyl-ACP + CoA in the cytosol. Acetyl Coenzyme A Acp Transacylase (EC 2.3.1.38), encoded by SA21283_RS09735 and SA21283_RS09740. MetaNetX MNXR35617.

Genes: SA21283_RS14685, SA21283_RS06365, SA21283_RS08460, SA21283_RS16340, SA21283_RS16345, SA21283_RS09735, SA21283_RS09740, SA21283_RS10940